CG (cumbof/muODE): phosphinothricin tripeptide biosynthesis
Organism: an organism or community that the file does not name
3 reactions and 1 gene.

1. 1-Carboxyvinyl carboxyphosphonate phosphorylmutase (decarboxylating) (rxn03501_c0), EC 2.7.8.23
   H+ + Carboxyphosphonoenolpyruvate ⇌ CO2 + (Hydroxyphosphinyl)pyruvate  (cytosol)
   Genes: CP102272_1_1949

2. carboxyphosphonopyruvate carboxy-lyase (rxn14022_c0), EC 2.7.8.23
   Carboxyphosphonopyruvate ⇌ 2 H+ + CO2 + (Hydroxyphosphinyl)pyruvate  (cytosol)
   Genes: CP102272_1_1949

3. 1-carboxyvinyl carboxyphosphonate phosphorylmutase (rxn14060_c0), EC 2.7.8.23
   3 H+ + Carboxyphosphonoenolpyruvate ⇌ Carboxyphosphonopyruvate  (cytosol)
   Genes: CP102272_1_1949